Cardiolipin Biosynthesis CL(a-13:0/i-19:0/a-15:0/i-12:0) (SMP0047555, PW048461)

Organism: Homo sapiens
Category: Disease

Summary
Cardiolipin (CL) is an important component of the inner mitochondrial membrane where it constitutes about 20% of the total lipid composition. It is essential for the optimal function of numerous enzymes that are involved in mitochondrial energy metabolism. (Wikipedia) Cardiolipin biosynthesis occurs mainly in the mitochondria, but there also exists an alternative synthesis route for CDP-diacylglycerol that takes place in the endoplasmic reticulum. This second route may supplement this pathway. All membrane-localized enzymes are coloured dark green in the image. First, dihydroxyacetone phosphate (or glycerone phosphate) from glycolysis is used by the cytosolic enzyme glycerol-3-phosphate dehydrogenase [NAD(+)] to synthesize sn-glycerol 3-phosphate. Second, the mitochondrial outer membrane enzyme glycerol-3-phosphate acyltransferase esterifies an acyl-group to the sn-1 position of sn-glycerol 3-phosphate to form 1-acyl-sn-glycerol 3-phosphate (lysophosphatidic acid or LPA). Third, the enzyme 1-acyl-sn-glycerol-3-phosphate acyltransferase converts LPA into phosphatidic acid (PA or 1,2-diacyl-sn-glycerol 3-phosphate) by esterifying an acyl-group to the sn-2 position of the glycerol backbone. PA is then transferred to the inner mitochondrial membrane to continue cardiolipin synthesis. Fourth, magnesium-dependent phosphatidate cytidylyltransferase catalyzes the conversion of PA into CDP-diacylglycerol. Fifth, CDP-diacylglycerol--glycerol-3-phosphate 3-phosphatidyltransferase synthesizes phosphatidylglycerophosphate (PGP). Sixth, phosphatidylglycerophosphatase and protein-tyrosine phosphatase dephosphorylates PGP to form phosphatidylglycerol (PG). Last, cardiolipin synthase catalyzes the synthesis of cardiolipin by transferring a phosphatidyl group from a second CDP-diacylglycerol to PG. It requires a divalent metal cation cofactor. Newly synthesized cardiolipins undergo remodeling, a process carried out by the enzyme tafazzin. A mutated tafazzin gene disrupts this post-synthetic remodeling and causes Barth syndrome (BTHS), an X-linked human disease (PMID: 16973164). BTHS patients seem to lack acyl specificity and consequently, many potential cardiolipin species can exist (PMID: 16226238).

Proteins
Phosphatidate cytidylyltransferase 2 (CDS2, O95674); Cardiolipin synthase (CRLS1, Q9UJA2); CDP-diacylglycerol--glycerol-3-phosphate 3-phosphatidyltransferase, mitochondrial (PGS1, Q32NB8); Glycerol-3-phosphate acyltransferase 1, mitochondrial (GPAM, Q9HCL2); Glycerol-3-phosphate dehydrogenase [NAD(+)], cytoplasmic (GPD1, P21695); Phosphatidylglycerophosphatase and protein-tyrosine phosphatase 1 (PTPMT1, Q8WUK0); 1-acyl-sn-glycerol-3-phosphate acyltransferase epsilon (AGPAT5, Q9NUQ2)

Metabolites
Anteisotridecanoyl-CoA; CDP-DG(a-13:0/i-19:0); CDP-DG(a-15:0/i-12:0); CL(a-13:0/i-19:0/a-15:0/i-12:0); Coenzyme A; Cytidine monophosphate; Cytidine triphosphate; Dihydroxyacetone phosphate; Glycerol 3-phosphate; Hydrogen Ion; Isononadecanoyl-CoA; LPA(a-13:0/0:0); NAD; NADH; PA(a-13:0/i-19:0); PG(a-13:0/i-19:0); PGP(a-13:0/i-19:0); Phosphate; Pyrophosphate; Water

Reactions
1. NADH + Dihydroxyacetone phosphate + Hydrogen Ion => NAD + Glycerol 3-phosphate; enzyme: Glycerol-3-phosphate dehydrogenase [NAD(+)], cytoplasmic (GPD1)
2. Anteisotridecanoyl-CoA + Glycerol 3-phosphate => Coenzyme A + LPA(a-13:0/0:0); enzyme: Glycerol-3-phosphate acyltransferase 1, mitochondrial (GPAM)
3. LPA(a-13:0/0:0) + Isononadecanoyl-CoA => Coenzyme A + PA(a-13:0/i-19:0); enzyme: 1-acyl-sn-glycerol-3-phosphate acyltransferase epsilon (AGPAT5)
4. Cytidine triphosphate + PA(a-13:0/i-19:0) => CDP-DG(a-13:0/i-19:0) + Pyrophosphate; enzyme: Phosphatidate cytidylyltransferase 2 (CDS2); EC 2.7.7.41
5. CDP-DG(a-13:0/i-19:0) + Glycerol 3-phosphate => Cytidine monophosphate + PGP(a-13:0/i-19:0); enzyme: CDP-diacylglycerol--glycerol-3-phosphate 3-phosphatidyltransferase, mitochondrial (PGS1); EC 2.7.8.5
6. Water + PGP(a-13:0/i-19:0) => PG(a-13:0/i-19:0) + Phosphate; enzyme: Phosphatidylglycerophosphatase and protein-tyrosine phosphatase 1 (PTPMT1)
7. PG(a-13:0/i-19:0) + CDP-DG(a-15:0/i-12:0) => Cytidine monophosphate + CL(a-13:0/i-19:0/a-15:0/i-12:0); enzyme: Cardiolipin synthase (CRLS1)

Linked pathways
Glycolysis via Dihydroxyacetone phosphate

References
PMID 16678169, PMID 21173190, PMID 22409430, PMID 18238778, PMID 16460752, PMID 24549054, PMID 7772607, PMID 14702039, PMID 17974005